Biosynthesis of cofactors - Salmonella enterica subsp. enterica serovar Tennessee (part 1 of 2)
KEGG pathway senc01240
Organism: Salmonella enterica subsp. enterica serovar Tennessee (Prokaryotes > Bacteria > Enterobacteria > Salmonella)
Projected from a reference pathway through KEGG orthologs, so not all of it need apply to this organism.
Class: Pathway map

[Heme biosynthesis, plants and bacteria, glutamate => heme (module M00121, complete in this genome)]
1) L-Glutamate => L-Glutamyl-tRNA(Glu). tRNA(Glu) + L-Glutamate + ATP <=> L-Glutamyl-tRNA(Glu) + Diphosphate + AMP (R05578, EC 6.1.1.17). Catalysed by glutamyl-tRNA synthetase: gltX (SEET0819_19520).
2) L-Glutamyl-tRNA(Glu) => (S)-4-Amino-5-oxopentanoate. L-Glutamyl-tRNA(Glu) + NADPH + H+ <=> (S)-4-Amino-5-oxopentanoate + tRNA(Glu) + NADP+ (R04109, EC 1.2.1.70). Catalysed by glutamyl-tRNA reductase: hemA (SEET0819_15630).
3) (S)-4-Amino-5-oxopentanoate => 5-Aminolevulinate. 5-Aminolevulinate <=> (S)-4-Amino-5-oxopentanoate (R02272, EC 5.4.3.8). Catalysed by glutamate-1-semialdehyde 2,1-aminomutase: SEET0819_07940.
4) 5-Aminolevulinate => Porphobilinogen. 2 5-Aminolevulinate <=> Porphobilinogen + 2 H2O (R00036, EC 4.2.1.24). Catalysed by porphobilinogen synthase: SEET0819_08815.
5) Porphobilinogen => Hydroxymethylbilane. 4 Porphobilinogen + H2O <=> Hydroxymethylbilane + 4 Ammonia (R00084, EC 2.5.1.61). Catalysed by hydroxymethylbilane synthase: hemC (SEET0819_03545).
6) Hydroxymethylbilane => Uroporphyrinogen III. Hydroxymethylbilane <=> Uroporphyrinogen III + H2O (R03165, EC 4.2.1.75). Catalysed by uroporphyrinogen-III synthase: hemD (SEET0819_03540).
7) Uroporphyrinogen III => Coproporphyrinogen III. Uroporphyrinogen III <=> Coproporphyrinogen III + 4 CO2 (R03197, EC 4.1.1.37). Catalysed by uroporphyrinogen decarboxylase: hemE (SEET0819_04630).
8) Coproporphyrinogen III => Protoporphyrinogen IX. Coproporphyrinogen III + Oxygen <=> Protoporphyrinogen IX + 2 CO2 + 2 H2O (R03220, EC 1.3.3.3). Catalysed by coproporphyrinogen III oxidase: SEET0819_19710. Alternatively: Coproporphyrinogen III + 2 S-Adenosyl-L-methionine <=> Protoporphyrinogen IX + 2 CO2 + 2 L-Methionine + 2 5'-Deoxyadenosine (R06895, EC 1.3.98.3). Catalysed by oxygen-independent coproporphyrinogen III oxidase: SEET0819_03850, SEET0819_03885.
9) Protoporphyrinogen IX => Protoporphyrin. Protoporphyrinogen IX + 3 Quinone <=> Protoporphyrin + 3 Hydroquinone (R09489, EC 1.3.5.3). Catalysed by menaquinone-dependent protoporphyrinogen oxidase: hemG (SEET0819_03770).
10) Protoporphyrin => Heme. Protoporphyrin + Fe2+ <=> Heme + 2 H+ (R00310, EC 4.98.1.1). Catalysed by protoporphyrin/coproporphyrin ferrochelatase: SEET0819_09400.

[Cobalamin biosynthesis, cobyrinate a,c-diamide => cobalamin (module M00122, complete in this genome)]
1) Cob(II)yrinate a,c diamide => Adenosyl cobyrinate a,c diamide. 2 ATP + 2 Cob(II)yrinate a,c diamide + [Reduced NADPH---hemoprotein reductase] <=> 2 Triphosphate + 2 Adenosyl cobyrinate a,c diamide + [Oxidized NADPH---hemoprotein reductase] (R12184, EC 2.5.1.17). Catalysed by cob(I)alamin adenosyltransferase: SEET0819_15335.
2) Adenosyl cobyrinate a,c diamide => Adenosyl cobyrinate hexaamide. Adenosyl cobyrinate a,c diamide + 4 L-Glutamine + 4 ATP + 4 H2O <=> Adenosyl cobyrinate hexaamide + 4 L-Glutamate + 4 Orthophosphate + 4 ADP (R05225, EC 6.3.5.10). Catalysed by adenosylcobyric acid synthase: SEET0819_17240.
3) Adenosyl cobyrinate hexaamide => Adenosyl cobinamide. ATP + Adenosyl cobyrinate hexaamide + (R)-1-Aminopropan-2-ol <=> ADP + Orthophosphate + Adenosyl cobinamide (R07302, EC 6.3.1.10). Catalysed by adenosylcobinamide-phosphate synthase: SEET0819_17315.
4) Adenosyl cobinamide => Adenosyl cobinamide phosphate. Adenosyl cobinamide + ATP <=> Adenosyl cobinamide phosphate + ADP (R05221, EC 2.7.1.156). Catalysed by adenosylcobinamide kinase / adenosylcobinamide-phosphate guanylyltransferase: cobU (SEET0819_17235). Alternatively: Adenosyl cobinamide + GTP <=> Adenosyl cobinamide phosphate + GDP (R06558, EC 2.7.1.156). Catalysed by adenosylcobinamide kinase / adenosylcobinamide-phosphate guanylyltransferase: cobU.
- Alternative to steps 3-4: Adenosyl cobyrinate hexaamide => Adenosyl cobinamide phosphate. Adenosyl cobyrinate hexaamide + D-1-Aminopropan-2-ol O-phosphate + ATP <=> Adenosyl cobinamide phosphate + ADP + Orthophosphate (R06529, EC 6.3.1.10). Catalysed by adenosylcobinamide-phosphate synthase: SEET0819_17315.
5) Adenosyl cobinamide phosphate => Adenosine-GDP-cobinamide. Adenosyl cobinamide phosphate + GTP <=> Adenosine-GDP-cobinamide + Diphosphate (R05222, EC 2.7.7.62). Catalysed by adenosylcobinamide kinase / adenosylcobinamide-phosphate guanylyltransferase: cobU.
6) New starting compound: Dimethylbenzimidazole => N1-(5-Phospho-alpha-D-ribosyl)-5,6-dimethylbenzimidazole. Nicotinate D-ribonucleotide + Dimethylbenzimidazole <=> Nicotinate + N1-(5-Phospho-alpha-D-ribosyl)-5,6-dimethylbenzimidazole + H+ (R04148, EC 2.4.2.21). Catalysed by nicotinate-nucleotide--dimethylbenzimidazole phosphoribosyltransferase: cobT (SEET0819_17225).
7) N1-(5-Phospho-alpha-D-ribosyl)-5,6-dimethylbenzimidazole => alpha-Ribazole. N1-(5-Phospho-alpha-D-ribosyl)-5,6-dimethylbenzimidazole + H2O <=> alpha-Ribazole + Orthophosphate (R04594, EC 3.1.3.73). Catalysed by alpha-ribazole phosphatase: SEET0819_10185.
8) Adenosine-GDP-cobinamide + alpha-Ribazole => Cobamide coenzyme. Cobamide coenzyme + GMP <=> Adenosine-GDP-cobinamide + alpha-Ribazole (R05223, EC 2.7.8.26). Catalysed by adenosylcobinamide-GDP ribazoletransferase: cobS (SEET0819_17230).

[Pimeloyl-ACP biosynthesis, BioC-BioH pathway, malonyl-ACP => pimeloyl-ACP (module M00572, complete in this genome)]
1) Malonyl-[acyl-carrier protein] => Malonyl-[acp] methyl ester. S-Adenosyl-L-methionine + Malonyl-[acyl-carrier protein] <=> S-Adenosyl-L-homocysteine + Malonyl-[acp] methyl ester (R09543, EC 2.1.1.197). Catalysed by malonyl-CoA O-methyltransferase: SEET0819_10920.
2) Malonyl-[acp] methyl ester => 3-Ketoglutaryl-[acp] methyl ester. Malonyl-[acp] methyl ester + Malonyl-[acyl-carrier protein] <=> 3-Ketoglutaryl-[acp] methyl ester + CO2 + Acyl-carrier protein (R10115, EC 2.3.1.179, 2.3.1.41). Catalysed by 3-oxoacyl-[acyl-carrier-protein] synthase I: SEET0819_18990; 3-oxoacyl-[acyl-carrier-protein] synthase II: SEET0819_12630.
3) 3-Ketoglutaryl-[acp] methyl ester => 3-Hydroxyglutaryl-[acp] methyl ester. 3-Ketoglutaryl-[acp] methyl ester + NADPH + H+ <=> 3-Hydroxyglutaryl-[acp] methyl ester + NADP+ (R10116, EC 1.1.1.100). Catalysed by 3-oxoacyl-[acyl-carrier protein] reductase: fabG (SEET0819_12620).
4) 3-Hydroxyglutaryl-[acp] methyl ester => Enoylglutaryl-[acp] methyl ester. 3-Hydroxyglutaryl-[acp] methyl ester <=> Enoylglutaryl-[acp] methyl ester + H2O (R10117, EC 4.2.1.59). Catalysed by 3-hydroxyacyl-[acyl-carrier-protein] dehydratase: SEET0819_08065.
5) Enoylglutaryl-[acp] methyl ester => Glutaryl-[acp] methyl ester. Enoylglutaryl-[acp] methyl ester + NADPH + H+ <=> Glutaryl-[acp] methyl ester + NADP+ (R10118, EC 1.3.1.10). Catalysed by enoyl-[acyl-carrier protein] reductase I: SEET0819_15230.
6) Glutaryl-[acp] methyl ester => 3-Ketopimeloyl-[acp] methyl ester. Glutaryl-[acp] methyl ester + Malonyl-[acyl-carrier protein] <=> 3-Ketopimeloyl-[acp] methyl ester + CO2 + Acyl-carrier protein (R10119, EC 2.3.1.179, 2.3.1.41). Catalysed by 3-oxoacyl-[acyl-carrier-protein] synthase I: SEET0819_18990; 3-oxoacyl-[acyl-carrier-protein] synthase II: SEET0819_12630.
7) 3-Ketopimeloyl-[acp] methyl ester => 3-Hydroxypimeloyl-[acp] methyl ester. 3-Ketopimeloyl-[acp] methyl ester + NADPH + H+ <=> 3-Hydroxypimeloyl-[acp] methyl ester + NADP+ (R10120, EC 1.1.1.100). Catalysed by 3-oxoacyl-[acyl-carrier protein] reductase: fabG.
8) 3-Hydroxypimeloyl-[acp] methyl ester => Enoylpimeloyl-[acp] methyl ester. 3-Hydroxypimeloyl-[acp] methyl ester <=> Enoylpimeloyl-[acp] methyl ester + H2O (R10121, EC 4.2.1.59). Catalysed by 3-hydroxyacyl-[acyl-carrier-protein] dehydratase: SEET0819_08065.
9) Enoylpimeloyl-[acp] methyl ester => Pimeloyl-[acyl-carrier protein] methyl ester. Enoylpimeloyl-[acp] methyl ester + NADPH + H+ <=> Pimeloyl-[acyl-carrier protein] methyl ester + NADP+ (R10122, EC 1.3.1.10). Catalysed by enoyl-[acyl-carrier protein] reductase I: SEET0819_15230.
10) Pimeloyl-[acyl-carrier protein] methyl ester => Pimeloyl-[acyl-carrier protein]. Pimeloyl-[acyl-carrier protein] methyl ester + H2O <=> Pimeloyl-[acyl-carrier protein] + Methanol (R09725, EC 3.1.1.85). Catalysed by pimeloyl-[acyl-carrier protein] methyl ester esterase: SEET0819_01140.

[Riboflavin biosynthesis, plants and bacteria, GTP => riboflavin/FMN/FAD (module M00125, complete in this genome)]
1) GTP => 2,5-Diamino-6-(5-phospho-D-ribosylamino)pyrimidin-4(3H)-one. GTP + 4 H2O <=> Formate + 2,5-Diamino-6-(5-phospho-D-ribosylamino)pyrimidin-4(3H)-one + 2 Orthophosphate (R00425, EC 3.5.4.25). Catalysed by GTP cyclohydrolase II: ribA (SEET0819_15290).
2) 2,5-Diamino-6-(5-phospho-D-ribosylamino)pyrimidin-4(3H)-one => 5-Amino-6-(5'-phosphoribosylamino)uracil. 2,5-Diamino-6-(5-phospho-D-ribosylamino)pyrimidin-4(3H)-one + H2O <=> 5-Amino-6-(5'-phosphoribosylamino)uracil + Ammonia (R03459, EC 3.5.4.26). Catalysed by diaminohydroxyphosphoribosylaminopyrimidine deaminase / 5-amino-6-(5-phosphoribosylamino)uracil reductase: ribD (SEET0819_09035).
3) 5-Amino-6-(5'-phosphoribosylamino)uracil => 5-Amino-6-(5'-phospho-D-ribitylamino)uracil. 5-Amino-6-(5'-phospho-D-ribitylamino)uracil + NADP+ <=> 5-Amino-6-(5'-phosphoribosylamino)uracil + NADPH + H+ (R03458, EC 1.1.1.193). Catalysed by diaminohydroxyphosphoribosylaminopyrimidine deaminase / 5-amino-6-(5-phosphoribosylamino)uracil reductase: ribD.
4) 5-Amino-6-(5'-phospho-D-ribitylamino)uracil => 5-Amino-6-(1-D-ribitylamino)uracil. 5-Amino-6-(5'-phospho-D-ribitylamino)uracil + H2O <=> 5-Amino-6-(1-D-ribitylamino)uracil + Orthophosphate (R07280, EC 3.1.3.104). Catalysed by FMN hydrolase / 5-amino-6-(5-phospho-D-ribitylamino)uracil phosphatase: SEET0819_11270; FMN hydrolase / 5-amino-6-(5-phospho-D-ribitylamino)uracil phosphatase: SEET0819_03590.
5) New starting compound: D-Ribulose 5-phosphate => L-3,4-Dihydroxybutan-2-one 4-phosphate. D-Ribulose 5-phosphate <=> L-3,4-Dihydroxybutan-2-one 4-phosphate + Formate (R07281, EC 4.1.99.12). Catalysed by 3,4-dihydroxy 2-butanone 4-phosphate synthase: ribB (SEET0819_22985).
6) 5-Amino-6-(1-D-ribitylamino)uracil + L-3,4-Dihydroxybutan-2-one 4-phosphate => 6,7-Dimethyl-8-(D-ribityl)lumazine. 5-Amino-6-(1-D-ribitylamino)uracil + L-3,4-Dihydroxybutan-2-one 4-phosphate <=> 6,7-Dimethyl-8-(D-ribityl)lumazine + 2 H2O + Orthophosphate (R04457, EC 2.5.1.78). Catalysed by 6,7-dimethyl-8-ribityllumazine synthase: ribH (SEET0819_09040).
7) 6,7-Dimethyl-8-(D-ribityl)lumazine => Riboflavin. 2 6,7-Dimethyl-8-(D-ribityl)lumazine <=> Riboflavin + 5-Amino-6-(1-D-ribitylamino)uracil (R00066, EC 2.5.1.9). Catalysed by riboflavin synthase: SEET0819_13785.
8) Riboflavin => FMN. ATP + Riboflavin <=> ADP + FMN (R00549, EC 2.7.1.26). Catalysed by riboflavin kinase / FMN adenylyltransferase: SEET0819_07120.
9) FMN => FAD. ATP + FMN <=> Diphosphate + FAD (R00161, EC 2.7.7.2). Catalysed by riboflavin kinase / FMN adenylyltransferase: SEET0819_07120.

[Menaquinone biosynthesis, chorismate (+ polyprenyl-PP) => menaquinol (module M00116, complete in this genome)]
1) Chorismate <=> Isochorismate (R01717, EC 5.4.4.2). Catalysed by menaquinone-specific isochorismate synthase: SEET0819_18640.
2) Isochorismate => 2-Succinyl-5-enolpyruvyl-6-hydroxy-3-cyclohexene-1-carboxylate. Isochorismate + 2-Oxoglutarate <=> 2-Succinyl-5-enolpyruvyl-6-hydroxy-3-cyclohexene-1-carboxylate + CO2 (R08165, EC 2.2.1.9). Catalysed by 2-succinyl-5-enolpyruvyl-6-hydroxy-3-cyclohexene-1-carboxylate synthase: SEET0819_18635.
3) 2-Succinyl-5-enolpyruvyl-6-hydroxy-3-cyclohexene-1-carboxylate => (1R,6R)-6-Hydroxy-2-succinylcyclohexa-2,4-diene-1-carboxylate. 2-Succinyl-5-enolpyruvyl-6-hydroxy-3-cyclohexene-1-carboxylate <=> (1R,6R)-6-Hydroxy-2-succinylcyclohexa-2,4-diene-1-carboxylate + Pyruvate (R08166, EC 4.2.99.20). Catalysed by 2-succinyl-6-hydroxy-2,4-cyclohexadiene-1-carboxylate synthase: SEET0819_18630.
4) (1R,6R)-6-Hydroxy-2-succinylcyclohexa-2,4-diene-1-carboxylate => 2-Succinylbenzoate. 2-Succinylbenzoate + H2O <=> (1R,6R)-6-Hydroxy-2-succinylcyclohexa-2,4-diene-1-carboxylate (R04031, EC 4.2.1.113). Catalysed by o-succinylbenzoate synthase: SEET0819_18620.
5) 2-Succinylbenzoate => 2-Succinylbenzoyl-CoA. ATP + 2-Succinylbenzoate + CoA <=> AMP + Diphosphate + 2-Succinylbenzoyl-CoA (R04030, EC 6.2.1.26). Catalysed by o-succinylbenzoate---CoA ligase: SEET0819_18615.
6) 2-Succinylbenzoyl-CoA => 1,4-Dihydroxy-2-naphthoyl-CoA. 2-Succinylbenzoyl-CoA <=> 1,4-Dihydroxy-2-naphthoyl-CoA + H2O (R07263, EC 4.1.3.36). Catalysed by naphthoate synthase: SEET0819_18625.
7) 1,4-Dihydroxy-2-naphthoyl-CoA => 1,4-Dihydroxy-2-naphthoate. 1,4-Dihydroxy-2-naphthoyl-CoA + H2O <=> 1,4-Dihydroxy-2-naphthoate + CoA (R07262, EC 3.1.2.28). Catalysed by 1,4-dihydroxy-2-naphthoyl-CoA hydrolase: SEET0819_13470.
8) 1,4-Dihydroxy-2-naphthoate + all-trans-Polyprenyl diphosphate => Demethylmenaquinol. all-trans-Polyprenyl diphosphate + 1,4-Dihydroxy-2-naphthoate <=> Demethylmenaquinol + Diphosphate + CO2 (R10757, EC 2.5.1.74). Catalysed by 1,4-dihydroxy-2-naphthoate polyprenyltransferase: SEET0819_04295.
9) Demethylmenaquinol => Menaquinol. Demethylmenaquinol + S-Adenosyl-L-methionine <=> Menaquinol + S-Adenosyl-L-homocysteine (R09736, EC 2.1.1.163). Catalysed by demethylmenaquinone methyltransferase / 2-methoxy-6-polyprenyl-1,4-benzoquinol methylase: ubiE (SEET0819_03690).

[Ubiquinone biosynthesis, prokaryotes, chorismate (+ polyprenyl-PP) => ubiquinol (module M00117, complete in this genome)]
1) Chorismate <=> 4-Hydroxybenzoate. 4-Hydroxybenzoate + Pyruvate <=> Chorismate (R01302, EC 4.1.3.40). Catalysed by chorismate lyase: ubiC (SEET0819_04980).
2) 4-Hydroxybenzoate + all-trans-Polyprenyl diphosphate => 4-Hydroxy-3-polyprenylbenzoate. all-trans-Polyprenyl diphosphate + 4-Hydroxybenzoate <=> 4-Hydroxy-3-polyprenylbenzoate + Diphosphate (R05000, EC 2.5.1.39). Catalysed by 4-hydroxybenzoate polyprenyltransferase: ubiA (SEET0819_04985).
3) 4-Hydroxy-3-polyprenylbenzoate => 2-Polyprenylphenol. 2-Polyprenylphenol + CO2 <=> 4-Hydroxy-3-polyprenylbenzoate (R04985, EC 4.1.1.98). Catalysed by 4-hydroxy-3-polyprenylbenzoate decarboxylase: SEET0819_03730; flavin prenyltransferase: SEET0819_18875, SEET0819_21440.
4) 2-Polyprenylphenol => 2-Polyprenyl-6-hydroxyphenol. 2-Polyprenylphenol + NADPH + H+ + Oxygen <=> 2-Polyprenyl-6-hydroxyphenol + NADP+ + H2O (R08768, EC 1.14.13.240). Catalysed by 2-polyprenylphenol 6-hydroxylase: SEET0819_22260.
5) 2-Polyprenyl-6-hydroxyphenol => 2-Polyprenyl-6-methoxyphenol. 2-Polyprenyl-6-hydroxyphenol + S-Adenosyl-L-methionine <=> 2-Polyprenyl-6-methoxyphenol + S-Adenosyl-L-homocysteine (R08769, EC 2.1.1.222). Catalysed by 2-polyprenyl-6-hydroxyphenyl methylase / 3-demethylubiquinone-9 3-methyltransferase: SEET0819_18470.
6) 2-Polyprenyl-6-methoxyphenol => 2-Methoxy-6-all-trans-polyprenyl-1,4-benzoquinol. 2-Polyprenyl-6-methoxyphenol + Oxygen <=> 2-Methoxy-6-all-trans-polyprenyl-1,4-benzoquinol + H2O (R12658, EC 1.14.13.-). Catalysed by 2-octaprenyl-6-methoxyphenol hydroxylase: SEET0819_22265.
7) 2-Methoxy-6-all-trans-polyprenyl-1,4-benzoquinol => 5-Methoxy-2-methyl-3-(all-trans-polyprenyl)benzene-1,4-diol. S-Adenosyl-L-methionine + 2-Methoxy-6-all-trans-polyprenyl-1,4-benzoquinol <=> S-Adenosyl-L-homocysteine + 5-Methoxy-2-methyl-3-(all-trans-polyprenyl)benzene-1,4-diol (R09737, EC 2.1.1.201). Catalysed by demethylmenaquinone methyltransferase / 2-methoxy-6-polyprenyl-1,4-benzoquinol methylase: ubiE.
8) 5-Methoxy-2-methyl-3-(all-trans-polyprenyl)benzene-1,4-diol => 3-Demethylubiquinol. 5-Methoxy-2-methyl-3-(all-trans-polyprenyl)benzene-1,4-diol + Reduced acceptor + Oxygen <=> 3-Demethylubiquinol + Acceptor + H2O (R12067, EC 1.14.99.60). Catalysed by 3-demethoxyubiquinol 3-hydroxylase: ubiF (SEET0819_10325).
9) 3-Demethylubiquinol => Ubiquinol. S-Adenosyl-L-methionine + 3-Demethylubiquinol <=> S-Adenosyl-L-homocysteine + Ubiquinol (R12657, EC 2.1.1.64). Catalysed by 2-polyprenyl-6-hydroxyphenyl methylase / 3-demethylubiquinone-9 3-methyltransferase: SEET0819_18470.

[Thiamine biosynthesis, prokaryotes, AIR (+ DXP/tyrosine) => TMP/TPP (module M00127, complete in this genome)]
1) Sulfur-carrier protein => Adenylyl-[sulfur-carrier protein]. Sulfur-carrier protein + ATP <=> Adenylyl-[sulfur-carrier protein] + Diphosphate (R07459, EC 2.7.7.73). Catalysed by sulfur carrier protein ThiS adenylyltransferase: SEET0819_04605.
2) Adenylyl-[sulfur-carrier protein] => Thiocarboxy-[sulfur-carrier protein]. [Enzyme]-S-sulfanylcysteine + Adenylyl-[sulfur-carrier protein] + Reduced acceptor <=> AMP + Thiocarboxy-[sulfur-carrier protein] + [Enzyme]-cysteine + Acceptor (R07461, EC 2.8.1.4). Catalysed by tRNA uracil 4-sulfurtransferase: SEET0819_09080.
3) New starting compound: L-Tyrosine => Iminoglycine. L-Tyrosine + S-Adenosyl-L-methionine + Reduced acceptor <=> Iminoglycine + 4-Cresol + 5'-Deoxyadenosine + L-Methionine + Acceptor (R10246, EC 4.1.99.19). Catalysed by 2-iminoacetate synthase: thiH (SEET0819_04590).
4) 1-Deoxy-D-xylulose 5-phosphate + Iminoglycine + Thiocarboxy-[sulfur-carrier protein] => 2-[(2R,5Z)-2-Carboxy-4-methylthiazol-5(2H)-ylidene]ethyl phosphate. 1-Deoxy-D-xylulose 5-phosphate + Iminoglycine + Thiocarboxy-[sulfur-carrier protein] <=> 2-[(2R,5Z)-2-Carboxy-4-methylthiazol-5(2H)-ylidene]ethyl phosphate + Sulfur-carrier protein + 2 H2O (R10247, EC 2.8.1.10). Catalysed by thiazole synthase: SEET0819_04595.
5) 2-[(2R,5Z)-2-Carboxy-4-methylthiazol-5(2H)-ylidene]ethyl phosphate => 2-(2-Carboxy-4-methylthiazol-5-yl)ethyl phosphate. Reaction R09977. No gene is listed for this step.
6) New starting compound: Aminoimidazole ribotide => 4-Amino-2-methyl-5-(phosphooxymethyl)pyrimidine. Aminoimidazole ribotide + S-Adenosyl-L-methionine <=> 4-Amino-2-methyl-5-(phosphooxymethyl)pyrimidine + 5'-Deoxyadenosine + L-Methionine + Formate + CO (R03472, EC 4.1.99.17). Catalysed by phosphomethylpyrimidine synthase: SEET0819_04615.
7) 4-Amino-2-methyl-5-(phosphooxymethyl)pyrimidine => 4-Amino-5-hydroxymethyl-2-methylpyrimidine diphosphate. ATP + 4-Amino-2-methyl-5-(phosphooxymethyl)pyrimidine <=> ADP + 4-Amino-5-hydroxymethyl-2-methylpyrimidine diphosphate (R04509, EC 2.7.4.7). Catalysed by hydroxymethylpyrimidine/phosphomethylpyrimidine kinase: SEET0819_17900.
8) 4-Amino-5-hydroxymethyl-2-methylpyrimidine diphosphate + 2-(2-Carboxy-4-methylthiazol-5-yl)ethyl phosphate => Thiamin monophosphate. 4-Amino-5-hydroxymethyl-2-methylpyrimidine diphosphate + 2-(2-Carboxy-4-methylthiazol-5-yl)ethyl phosphate <=> Thiamin monophosphate + Diphosphate + CO2 (R10712, EC 2.5.1.3). Catalysed by thiamine-phosphate pyrophosphorylase: SEET0819_04610.
9) Thiamin monophosphate => Thiamin diphosphate. ATP + Thiamin monophosphate <=> ADP + Thiamin diphosphate (R00617, EC 2.7.4.16). Catalysed by thiamine-monophosphate kinase: SEET0819_09050.

[Siroheme biosynthesis, glutamyl-tRNA => siroheme (module M00846, complete in this genome)]
1) L-Glutamyl-tRNA(Glu) => (S)-4-Amino-5-oxopentanoate. Reaction R04109 (hemA), as in step 2 of module M00121.
2) (S)-4-Amino-5-oxopentanoate => 5-Aminolevulinate. Reaction R02272 (SEET0819_07940), as in step 3 of module M00121.
3) 5-Aminolevulinate => Porphobilinogen. Reaction R00036 (SEET0819_08815), as in step 4 of module M00121.
4) Porphobilinogen => Hydroxymethylbilane. Reaction R00084 (hemC), as in step 5 of module M00121.
5) Hydroxymethylbilane => Uroporphyrinogen III. Reaction R03165 (hemD), as in step 6 of module M00121.
6) Uroporphyrinogen III => Precorrin 2. 2 S-Adenosyl-L-methionine + Uroporphyrinogen III <=> 2 S-Adenosyl-L-homocysteine + Precorrin 2 (R03194, EC 2.1.1.107). Catalysed by uroporphyrin-III C-methyltransferase / precorrin-2 dehydrogenase / sirohydrochlorin ferrochelatase: cysG (SEET0819_00985); uroporphyrin-III C-methyltransferase: SEET0819_03535.
7) Precorrin 2 => Sirohydrochlorin. Precorrin 2 + NAD+ <=> Sirohydrochlorin + NADH + H+ (R03947, EC 1.3.1.76). Catalysed by uroporphyrin-III C-methyltransferase / precorrin-2 dehydrogenase / sirohydrochlorin ferrochelatase: cysG.
8) Sirohydrochlorin => Siroheme. Siroheme + 2 H+ <=> Fe2+ + Sirohydrochlorin (R02864, EC 4.99.1.4). Catalysed by uroporphyrin-III C-methyltransferase / precorrin-2 dehydrogenase / sirohydrochlorin ferrochelatase: cysG.

[Ubiquinone biosynthesis, O2-independent, prokaryotes, chorismate (+ polyprenyl-PP) => ubiquinol (module M00989, complete in this genome)]
1) Chorismate <=> 4-Hydroxybenzoate. Reaction R01302 (ubiC), as in step 1 of module M00117.
2) 4-Hydroxybenzoate + all-trans-Polyprenyl diphosphate => 4-Hydroxy-3-polyprenylbenzoate. Reaction R05000 (ubiA), as in step 2 of module M00117.
3) 4-Hydroxy-3-polyprenylbenzoate => 2-Polyprenylphenol. Reaction R04985 (SEET0819_03730, SEET0819_18875, SEET0819_21440), as in step 3 of module M00117.
4) 2-Polyprenylphenol => 2-Polyprenyl-6-hydroxyphenol. 2-Polyprenylphenol + Prephenate + Acceptor <=> 2-Polyprenyl-6-hydroxyphenol + Phenylpyruvate + CO2 + Reduced acceptor (R13439, EC 1.97.1.15). Catalysed by 2-(all-trans-polyprenyl)phenol 6-hydroxylase (prephenate) UbiU: SEET0819_23350; 2-(all-trans-polyprenyl)phenol 6-hydroxylase (prephenate) UbiV: SEET0819_23355.
5) 2-Polyprenyl-6-hydroxyphenol => 2-Polyprenyl-6-methoxyphenol. Reaction R08769 (SEET0819_18470), as in step 5 of module M00117.
6) 2-Polyprenyl-6-methoxyphenol => 2-Methoxy-6-all-trans-polyprenyl-1,4-benzoquinol. 2-Polyprenyl-6-methoxyphenol + Prephenate + Acceptor <=> 2-Methoxy-6-all-trans-polyprenyl-1,4-benzoquinol + Phenylpyruvate + CO2 + Reduced acceptor (R13440, EC 1.97.1.15). Catalysed by 2-(all-trans-polyprenyl)phenol 6-hydroxylase (prephenate) UbiU: SEET0819_23350; 2-(all-trans-polyprenyl)phenol 6-hydroxylase (prephenate) UbiV: SEET0819_23355.
7) 2-Methoxy-6-all-trans-polyprenyl-1,4-benzoquinol => 5-Methoxy-2-methyl-3-(all-trans-polyprenyl)benzene-1,4-diol. Reaction R09737 (ubiE), as in step 7 of module M00117.
8) 5-Methoxy-2-methyl-3-(all-trans-polyprenyl)benzene-1,4-diol => 3-Demethylubiquinol. 5-Methoxy-2-methyl-3-(all-trans-polyprenyl)benzene-1,4-diol + Prephenate + Acceptor <=> 3-Demethylubiquinol + Phenylpyruvate + CO2 + Reduced acceptor (R13441, EC 1.97.1.15). Catalysed by 2-(all-trans-polyprenyl)phenol 6-hydroxylase (prephenate) UbiU: SEET0819_23350; 2-(all-trans-polyprenyl)phenol 6-hydroxylase (prephenate) UbiV: SEET0819_23355.
9) 3-Demethylubiquinol => Ubiquinol. Reaction R12657 (SEET0819_18470), as in step 9 of module M00117.

[Tetrahydrofolate biosynthesis, GTP => THF (module M00126, complete in this genome)]
1) GTP => Formamidopyrimidine nucleoside triphosphate. GTP + H2O <=> Formamidopyrimidine nucleoside triphosphate (R00428, EC 3.5.4.16). Catalysed by GTP cyclohydrolase IA: folE (SEET0819_18140).
2) Formamidopyrimidine nucleoside triphosphate => 2,5-Diaminopyrimidine nucleoside triphosphate. Formamidopyrimidine nucleoside triphosphate + H2O <=> 2,5-Diaminopyrimidine nucleoside triphosphate + Formate (R05046, EC 3.5.4.16). Catalysed by GTP cyclohydrolase IA: folE.
3) 2,5-Diaminopyrimidine nucleoside triphosphate <=> 2,5-Diamino-6-(5'-triphosphoryl-3',4'-trihydroxy-2'-oxopentyl)-amino-4-oxopyrimidine (R05048, EC 3.5.4.16). Catalysed by GTP cyclohydrolase IA: folE.
4) 2,5-Diamino-6-(5'-triphosphoryl-3',4'-trihydroxy-2'-oxopentyl)-amino-4-oxopyrimidine => 7,8-Dihydroneopterin 3'-triphosphate. 7,8-Dihydroneopterin 3'-triphosphate + H2O <=> 2,5-Diamino-6-(5'-triphosphoryl-3',4'-trihydroxy-2'-oxopentyl)-amino-4-oxopyrimidine (R04639, EC 3.5.4.16). Catalysed by GTP cyclohydrolase IA: folE.
5) 7,8-Dihydroneopterin 3'-triphosphate => Dihydroneopterin phosphate. 7,8-Dihydroneopterin 3'-triphosphate + H2O <=> Dihydroneopterin phosphate + Diphosphate (R04638, EC 3.6.1.67). Catalysed by dihydroneopterin triphosphate diphosphatase: nudB (SEET0819_16210).
6) Dihydroneopterin phosphate => 7,8-Dihydroneopterin. Reaction R04621. No gene is listed for this step.
7) 7,8-Dihydroneopterin => 6-(Hydroxymethyl)-7,8-dihydropterin. 7,8-Dihydroneopterin <=> Glycolaldehyde + 6-(Hydroxymethyl)-7,8-dihydropterin (R03504, EC 4.1.2.25). Catalysed by 7,8-dihydroneopterin aldolase/epimerase/oxygenase: folB (SEET0819_23040).
8) 6-(Hydroxymethyl)-7,8-dihydropterin => 6-Hydroxymethyl-7,8-dihydropterin diphosphate. ATP + 6-(Hydroxymethyl)-7,8-dihydropterin <=> AMP + 6-Hydroxymethyl-7,8-dihydropterin diphosphate (R03503, EC 2.7.6.3). Catalysed by 2-amino-4-hydroxy-6-hydroxymethyldihydropteridine diphosphokinase: SEET0819_07845.
9) From the product of step 7: 6-(Hydroxymethyl)-7,8-dihydropterin => Dihydropteroate. 6-(Hydroxymethyl)-7,8-dihydropterin + 4-Aminobenzoate <=> Dihydropteroate + H2O (R03066, EC 2.5.1.15). Catalysed by dihydropteroate synthase: folP (SEET0819_00075).
10) From the product of step 8: 6-Hydroxymethyl-7,8-dihydropterin diphosphate => Dihydropteroate. 6-Hydroxymethyl-7,8-dihydropterin diphosphate + 4-Aminobenzoate <=> Diphosphate + Dihydropteroate (R03067, EC 2.5.1.15). Catalysed by dihydropteroate synthase: folP.
11) Dihydropteroate => Dihydrofolate. ATP + Dihydropteroate + L-Glutamate <=> ADP + Orthophosphate + Dihydrofolate (R02237, EC 6.3.2.12, 6.3.2.17). Catalysed by dihydrofolate synthase / folylpolyglutamate synthase: SEET0819_18925.
12) Dihydrofolate <=> Tetrahydrofolate. Tetrahydrofolate + NAD+ <=> Dihydrofolate + NADH + H+ (R00936, EC 1.5.1.3). Catalysed by dihydrofolate reductase: folA (SEET0819_07320). Alternatively: Tetrahydrofolate + NADP+ <=> Dihydrofolate + NADPH + H+ (R00939, EC 1.5.1.3). Catalysed by dihydrofolate reductase: folA.

[Pyridoxal phosphate biosynthesis, erythrose-4P => pyridoxal-P (module M00124, complete in this genome)]
1) D-Erythrose 4-phosphate <=> 4-Phospho-D-erythronate. D-Erythrose 4-phosphate + NAD+ + H2O <=> 4-Phospho-D-erythronate + NADH + H+ (R01825, EC 1.2.1.72). Catalysed by D-erythrose 4-phosphate dehydrogenase: gapA (SEET0819_22330).
2) 4-Phospho-D-erythronate <=> 2-Oxo-3-hydroxy-4-phosphobutanoate. 4-Phospho-D-erythronate + NAD+ <=> 2-Oxo-3-hydroxy-4-phosphobutanoate + NADH + H+ (R04210, EC 1.1.1.290). Catalysed by erythronate-4-phosphate dehydrogenase: SEET0819_18950.
